Pathway: Taurine and hypotaurine metabolism - Listeria monocytogenes J1-220 (serotype 4b)
KEGG pathway lmoz00430
Organism: Listeria monocytogenes J1-220 (serotype 4b) (Prokaryotes > Bacteria > Bacilli > Listeria)
Projected from a reference pathway through KEGG orthologs, so not all of it need apply to this organism.
Only part of this genome's gene assignments is listed here.
Class: Metabolism > Metabolism of other amino acids

## Phosphate acetyltransferase-acetate kinase pathway, acetyl-CoA => acetate (module M00579, complete in this genome)
1. Acetyl-CoA <=> Acetyl phosphate. Acetyl-CoA + Orthophosphate <=> CoA + Acetyl phosphate (R00230, EC 2.3.1.8). Catalysed by phosphate acetyltransferase: pta (LM1816_07583).
2. Acetyl phosphate <=> Acetate. ATP + Acetate <=> ADP + Acetyl phosphate (R00315, EC 2.7.2.1). Catalysed by acetate kinase: LM1816_08268, LM1816_12732.

## Further reactions
- L-Cysteate => Taurine. L-Cysteate <=> Taurine + CO2 (R01682, EC 4.1.1.15). Catalysed by glutamate decarboxylase: LM1816_13975, LM1816_17065.
- L-Alanine <=> Pyruvate. L-Alanine + NAD+ + H2O <=> Pyruvate + Ammonia + NADH + H+ (R00396, EC 1.4.1.1). Catalysed by alanine dehydrogenase: ald (LM1816_12722).
- 3-Sulfino-L-alanine => Hypotaurine. 3-Sulfino-L-alanine <=> Hypotaurine + CO2 (R02466, EC 4.1.1.15). Catalysed by glutamate decarboxylase: LM1816_13975, LM1816_17065.

## Modules complete in this genome
- Phosphate acetyltransferase-acetate kinase pathway, acetyl-CoA => acetate (M00579)
